One subsystem of iHsaEC21_clean (MSBIDynamics/HMPV-Host-VBOF), a genome-scale metabolic model of an organism or community that the file does not name: 6 reactions and 3 genes.
The model file names no subsystems; reactions are grouped by the subsystem or pathway that their identifiers have in BiGG, VMH, KEGG or MetaCyc, so a group may be only a fragment of its pathway.

1. RXN-17782, EC 2.3.1.16
   3-oxo-(7Z)-hexadecenoyl-CoA + CoA <-> (5Z)-tetradecenoyl-CoA + Acetyl-CoA  (CCO-CYTOSOL)
   Genes: ACAA2 [HS09539] or HADHB [HS06436]

2. RXN-17778, EC 2.3.1.16
   3-oxo-(9Z)-octadecenoyl-CoA + CoA <-> (7Z)-hexadecenoyl-CoA + Acetyl-CoA  (CCO-CYTOSOL)
   Genes: ACAA2 [HS09539] or HADHB [HS06436]

3. RXN-14393, EC 1.1.1.211, 1.1.1.35
   (S)-3-hydroxy-(5Z)-tetradecenoyl-CoA + NAD+ <-> 3-oxo-(5Z)-tetradecenoyl-CoA + NADH + H+  (CCO-CYTOSOL)
   Genes: HADHA [HS01481]

4. RXN-17780, EC 4.2.1.17
   (2E,7Z)-hexadecenoyl-CoA + H2O <-> (S)-3-hydroxy-(7Z)-hexadecenoyl-CoA  (CCO-CYTOSOL)

5. RXN-17776, EC 4.2.1.17
   (2E,9Z)-octadecenoyl-CoA + H2O <-> (S)-3-hydroxy-(9Z)-octadecenoyl-CoA  (CCO-CYTOSOL)

6. RXN-17777, EC 1.1.1.35
   (S)-3-hydroxy-(9Z)-octadecenoyl-CoA + NAD+ <-> 3-oxo-(9Z)-octadecenoyl-CoA + NADH + H+  (CCO-CYTOSOL)
   Genes: HADHA [HS01481]

Subsystem: oleate beta-oxidation